Lplantarum.tcds.top4.gramPosN.cim8.manual (NoraBeier/cAAMsGEMs_of_SIHUMIx): Anaplerotic Reactions
Organism: an organism or community that the file does not name
3 reactions and 4 genes.
The model file names no subsystems; reactions are grouped by the subsystem or pathway that their identifiers have in BiGG, VMH, KEGG or MetaCyc, so a group may be only a fragment of its pathway.

reaction | equation | compartment | EC | gene rule | PMID
Malic enzyme (NAD) | L-Malate + NAD+ → CO2 + NADH + Pyruvate | cytosol | 1.1.1.38, 1.1.1.39 | lcl_CP039121_1_prot_QMW83628_1_2186 | -
Inorganic diphosphatase | H2O + Diphosphate → H+ + 2 Phosphate | cytosol | 3.6.1.1 | lcl_CP039121_1_prot_QMW83076_1_1600 or lcl_CP039121_1_prot_QMW83826_1_2395 or lcl_CP039121_1_prot_QMW83828_1_2397 | -
Inorganic triphosphatase | H2O + Inorganic triphosphate → H+ + Phosphate + Diphosphate | cytosol | 3.6.1.25 | lcl_CP039121_1_prot_QMW83826_1_2395 or lcl_CP039121_1_prot_QMW83828_1_2397 | -